EMBL GEMs Prevotella loescheii DSM 19665 JCM 12249 ATCC 15930: Murein Biosynthesis
Organism: Prevotella loescheii DSM 19665 JCM 12249 ATCC 15930
12 reactions and 6 genes.
The model file names no subsystems; reactions are grouped by the subsystem or pathway that their identifiers have in BiGG, VMH, KEGG or MetaCyc, so a group may be only a fragment of its pathway.

reaction | equation | compartment | EC | gene rule | PMID
N-Acetylneuraminate pyruvate-lyase | N-Acetyl-D-mannosamine + H2O + Phosphoenolpyruvate → N-Acetylneuraminate + Phosphate | cytosol | 2.5.1.56 | - | -
Murein D,D-carboxypeptidase (murein5p3p) (periplasm) | H2O + Two linked disacharide pentapeptide and tripeptide murein units (uncrosslinked, middle of chain) → D-Alanine + Two linked disacharide tetrapeptide and tripeptide murein units (uncrosslinked, middle of chain) | periplasm | 3.4.16.4 | dacB [WP_018967553_1] | -
Murein polymerizing transglycosylase | 2 Undecaprenyl-diphospho-N-acetylmuramoyl-(N-acetylglucosamine)-L-ala-D-glu-meso-2,6-diaminopimeloyl-D-ala-D-ala [cytosol] → 2 H+ [cytosol] + 2 Undecaprenyl diphosphate [cytosol] + Two linked disacharide pentapeptide murein units (uncrosslinked, middle of chain) [periplasm] | several | - | F453_RS0102905 [WP_018966657_1] or F453_RS0106535 [WP_018967298_1] or WP_026292502.1 | -
Murein crosslinking transpeptidase 1A:(A2pm->D-ala) (periplasm) | Two linked disacharide pentapeptide murein units (uncrosslinked, middle of chain) → D-Alanine + Two disacharide linked murein units, pentapeptide crosslinked tetrapeptide (A2pm->D-ala) (middle of chain) | periplasm | - | mrdA [WP_009237451_1] or F453_RS0106535 [WP_018967298_1] or WP_026292502.1 | -
Murein D,D-carboxypeptidase (murein5px4p) (periplasm) | H2O + Two disacharide linked murein units, pentapeptide crosslinked tetrapeptide (A2pm->D-ala) (middle of chain) → D-Alanine + Two disacharide linked murein units, tetrapeptide corsslinked tetrapeptide (A2pm->D-ala) (middle of chain) | periplasm | 3.4.16.4 | dacB [WP_018967553_1] | -
Murein crosslinking transpeptidase 1B:(A2pm->A2pm) (periplasm) | Two linked disacharide pentapeptide murein units (uncrosslinked, middle of chain) → D-Alanyl-D-alanine + Two disacharide linked murein units, pentapeptide corsslinked tripeptide (A2pm->A2pm) (middle of chain) | periplasm | - | mrdA [WP_009237451_1] or F453_RS0106535 [WP_018967298_1] or WP_026292502.1 | -
Murein L,D-carboxypeptidase (murein5px3p) (periplasm) | H2O + Two disacharide linked murein units, pentapeptide corsslinked tripeptide (A2pm->A2pm) (middle of chain) → D-Alanyl-D-alanine + Two disacharide linked murein units, tripeptide crosslinked tripeptide (A2pm->A2pm) (middle of chain) | periplasm | 3.4.17.13 | - | -
Murein D,D-carboxypeptidase (murein5p5p) (periplasm) | H2O + Two linked disacharide pentapeptide murein units (uncrosslinked, middle of chain) → D-Alanine + Two linked disacharide pentapeptide and tetrapeptide murein units (uncrosslinked, middle of chain) | periplasm | 3.4.16.4 | dacB [WP_018967553_1] | -
Murein D,D-carboxypeptidase (murein5p4p) (periplasm) | H2O + Two linked disacharide pentapeptide and tetrapeptide murein units (uncrosslinked, middle of chain) → D-Alanine + Two linked disacharide tetrapeptide murein units (uncrosslinked, middle of chain) | periplasm | 3.4.16.4 | dacB [WP_018967553_1] | -
Murein polymerizing transglycosylase 2 (three linked units) | Undecaprenyl-diphospho-N-acetylmuramoyl-(N-acetylglucosamine)-L-ala-D-glu-meso-2,6-diaminopimeloyl-D-ala-D-ala [cytosol] + Two linked disacharide pentapeptide murein units (uncrosslinked, middle of chain) [periplasm] → H+ [cytosol] + Undecaprenyl diphosphate [cytosol] + Three linked disacharide pentapeptide murein units (uncrosslinked, middle of chain) [periplasm] | several | - | mtgA [WP_018966203_1] or F453_RS0106535 [WP_018967298_1] or WP_026292502.1 | -
Murein crosslinking transpeptidase 1A:(A2pm->D-ala) (periplasm) | Three linked disacharide pentapeptide murein units (uncrosslinked, middle of chain) → 2 D-Alanine + Three disacharide linked murein units (pentapeptide crosslinked tetrapeptide (A2pm->D-ala) tetrapeptide corsslinked tetrapeptide (A2pm->D-ala)) (middle of chain) | periplasm | - | mrdA [WP_009237451_1] or F453_RS0106535 [WP_018967298_1] or WP_026292502.1 | -
Murein D,D-carboxypeptidase (murein5px4px4p) (periplasm) | H2O + Three disacharide linked murein units (pentapeptide crosslinked tetrapeptide (A2pm->D-ala) tetrapeptide corsslinked tetrapeptide (A2pm->D-ala)) (middle of chain) → D-Alanine + Three disacharide linked murein units (tetrapeptide crosslinked tetrapeptide (A2pm->D-ala) & tetrapeptide corsslinked tetrapeptide (A2pm->D-ala)) (middle of chain) | periplasm | 3.4.16.4 | dacB [WP_018967553_1] | -

Genes: mrdA, F453_RS0106535, WP_026292502.1, dacB, F453_RS0102905, mtgA